Nitrogen metabolism in Nostoc sp. PCC 7120 = FACHB-418
Subsystem of Nostoc_sp__PCC_7120_net_KBase_model (jackmeersman/ComputationalBiologyResearch), a genome-scale metabolic model of Nostoc sp. PCC 7120 = FACHB-418. It holds 5 reactions and 9 genes.
The model file names no subsystems; reactions are grouped by the subsystem or pathway that their identifiers have in BiGG, VMH, KEGG or MetaCyc, so a group may be only a fragment of its pathway.

- H+ + H2CO3 ⇌ H2O + CO2 in the cytosol_0. carbonate hydro lyase carbon dioxide forming (EC 4.2.1.1), encoded by kb|g.74.peg.2494 or kb|g.74.peg.2888 or kb|g.74.peg.166.
- H+ + H2CO3 + Cyanate ⇌ CO2 + Carbamate in the cytosol_0. Cyanate C-N-lyase (EC 4.2.1.104), encoded by kb|g.74.peg.952.
- 2 H+ + Carbamate ⇌ CO2 + NH3 in the cytosol_0. carbamate hydro-lyase (EC 3.5.1.110, 4.2.1.104), encoded by kb|g.74.peg.952.
- 2 H2O + NH3 + 6 Oxidizedferredoxin ⇌ 8 H+ + Nitrite + 6 Reducedferredoxin in the cytosol_0. Ammonia:ferredoxin oxidoreductase (EC 1.7.7.1), encoded by kb|g.74.peg.6415.
- 16 H2O + 16 ATP + N2 + 8 Reducedferredoxin ⇌ 16 ADP + 16 Phosphate + 2 NH3 + 6 H+ + 8 Oxidizedferredoxin + H2 in the cytosol_0. reduced ferredoxin:dinitrogen oxidoreductase (ATP-hydrolysing) (EC 1.18.6.1), encoded by ((kb|g.74.peg.1884)) or ((kb|g.74.peg.1266)) or ((kb|g.74.peg.1437 or kb|g.74.peg.463)).

Genes: kb|g.74.peg.952, kb|g.74.peg.2494, kb|g.74.peg.2888, kb|g.74.peg.166, kb|g.74.peg.6415, kb|g.74.peg.1884, kb|g.74.peg.1266, kb|g.74.peg.1437, kb|g.74.peg.463